A KEGG organism pathway
Organism: Enterobacteriaceae bacterium FGI 57 (Prokaryotes > Bacteria > Enterobacteria > unclassified Enterobacteriaceae)
The steps and any description are KEGG's general ones. This genome's genes are matched to them by orthology.

## Reaction sequence 1
(1) 5-Phospho-alpha-D-ribose 1-diphosphate <=> 1-(5-Phospho-D-ribosyl)-ATP. 1-(5-Phospho-D-ribosyl)-ATP + Diphosphate <=> ATP + 5-Phospho-alpha-D-ribose 1-diphosphate (R01071, EC 2.4.2.17). Catalysed by ATP phosphoribosyltransferase: D782_1607.
(2) 1-(5-Phospho-D-ribosyl)-ATP => Phosphoribosyl-AMP. 1-(5-Phospho-D-ribosyl)-ATP + H2O <=> Phosphoribosyl-AMP + Diphosphate (R04035, EC 3.6.1.31). Catalysed by phosphoribosyl-AMP cyclohydrolase / phosphoribosyl-ATP pyrophosphohydrolase: phosphoribosyl-AMP cyclohydrolase (D782_1600).
(3) Phosphoribosyl-AMP => 5-(5-Phospho-D-ribosylaminoformimino)-1-(5-phosphoribosyl)-imidazole-4-carboxamide. Phosphoribosyl-AMP + H2O <=> 5-(5-Phospho-D-ribosylaminoformimino)-1-(5-phosphoribosyl)-imidazole-4-carboxamide (R04037, EC 3.5.4.19). Catalysed by phosphoribosyl-AMP cyclohydrolase / phosphoribosyl-ATP pyrophosphohydrolase: phosphoribosyl-AMP cyclohydrolase.
(4) 5-(5-Phospho-D-ribosylaminoformimino)-1-(5-phosphoribosyl)-imidazole-4-carboxamide <=> N-(5'-Phospho-D-1'-ribulosylformimino)-5-amino-1-(5''-phospho-D-ribosyl)-4-imidazolecarboxamide (R04640, EC 5.3.1.16). Catalysed by phosphoribosylformimino-5-aminoimidazole carboxamide ribotide isomerase: D782_1602.
(5) N-(5'-Phospho-D-1'-ribulosylformimino)-5-amino-1-(5''-phospho-D-ribosyl)-4-imidazolecarboxamide => D-erythro-1-(Imidazol-4-yl)glycerol 3-phosphate. N-(5'-Phospho-D-1'-ribulosylformimino)-5-amino-1-(5''-phospho-D-ribosyl)-4-imidazolecarboxamide + L-Glutamine <=> D-erythro-1-(Imidazol-4-yl)glycerol 3-phosphate + 1-(5'-Phosphoribosyl)-5-amino-4-imidazolecarboxamide + L-Glutamate (R04558, EC 4.3.2.10). Catalysed by imidazole glycerol-phosphate synthase subunit HisF: D782_1601; imidazole glycerol-phosphate synthase subunit HisH: D782_1603.
(6) D-erythro-1-(Imidazol-4-yl)glycerol 3-phosphate => 3-(Imidazol-4-yl)-2-oxopropyl phosphate. D-erythro-1-(Imidazol-4-yl)glycerol 3-phosphate <=> 3-(Imidazol-4-yl)-2-oxopropyl phosphate + H2O (R03457, EC 4.2.1.19). Catalysed by imidazoleglycerol-phosphate dehydratase / histidinol-phosphatase: D782_1604.
(7) 3-(Imidazol-4-yl)-2-oxopropyl phosphate <=> L-Histidinol phosphate. L-Histidinol phosphate + 2-Oxoglutarate <=> 3-(Imidazol-4-yl)-2-oxopropyl phosphate + L-Glutamate (R03243, EC 2.6.1.9). Catalysed by histidinol-phosphate aminotransferase: D782_1605.
(8) L-Histidinol phosphate => L-Histidinol. L-Histidinol phosphate + H2O <=> L-Histidinol + Orthophosphate (R03013, EC 3.1.3.15). Catalysed by imidazoleglycerol-phosphate dehydratase / histidinol-phosphatase: D782_1604.
(9) L-Histidinol => L-Histidinal. L-Histidinol + NAD+ <=> L-Histidinal + NADH + H+ (R03012, EC 1.1.1.23). Catalysed by histidinol dehydrogenase: D782_1606.
(10) L-Histidinal => L-Histidine. L-Histidinal + H2O + NAD+ <=> L-Histidine + NADH + H+ (R01163, EC 1.1.1.23). Catalysed by histidinol dehydrogenase: D782_1606.

## Further reactions
* L-Glutamate + L-Cysteine => gamma-L-Glutamyl-L-cysteine. ATP + L-Glutamate + L-Cysteine <=> ADP + Orthophosphate + gamma-L-Glutamyl-L-cysteine (R00894, EC 6.3.2.2). Catalysed by glutamate---cysteine ligase: D782_1012.

The pathway described above: Histidine metabolism - Enterobacteriaceae bacterium FGI 57
KEGG pathway ebf00340
Class: Metabolism > Amino acid metabolism

## Modules complete in this genome
* Histidine biosynthesis, PRPP => histidine (M00026)
